# Cardiolipin Biosynthesis CL(12:0/a-13:0/17:0/22:0) (SMP0618576)

Organism: Rattus norvegicus
Category: Metabolite Pathway / Metabolic
Propagated by homology from SMP0191734

## Description
Cardiolipin (CL) is an important component of the inner mitochondrial membrane where it constitutes about 20% of the total lipid composition. It is essential for the optimal function of numerous enzymes that are involved in mitochondrial energy metabolism (Wikipedia). Cardiolipin biosynthesis occurs mainly in the mitochondria, but there also exists an alternative synthesis route for CDP-diacylglycerol that takes place in the endoplasmic reticulum. This second route may supplement this pathway. All membrane-localized enzymes are coloured dark green in the image. First, dihydroxyacetone phosphate (or glycerone phosphate) from glycolysis is used by the cytosolic enzyme glycerol-3-phosphate dehydrogenase [NAD(+)] to synthesize sn-glycerol 3-phosphate. Second, the mitochondrial outer membrane enzyme glycerol-3-phosphate acyltransferase esterifies an acyl-group to the sn-1 position of sn-glycerol 3-phosphate to form 1-acyl-sn-glycerol 3-phosphate (lysophosphatidic acid or LPA). Third, the enzyme 1-acyl-sn-glycerol-3-phosphate acyltransferase converts LPA into phosphatidic acid (PA or 1,2-diacyl-sn-glycerol 3-phosphate) by esterifying an acyl-group to the sn-2 position of the glycerol backbone. PA is then transferred to the inner mitochondrial membrane to continue cardiolipin synthesis. Fourth, magnesium-dependent phosphatidate cytidylyltransferase catalyzes the conversion of PA into CDP-diacylglycerol. Fifth, CDP-diacylglycerol--glycerol-3-phosphate 3-phosphatidyltransferase synthesizes phosphatidylglycerophosphate (PGP). Sixth, phosphatidylglycerophosphatase and protein-tyrosine phosphatase dephosphorylates PGP to form phosphatidylglycerol (PG). Last, cardiolipin synthase catalyzes the synthesis of cardiolipin by transferring a phosphatidyl group from a second CDP-diacylglycerol to PG. It requires a divalent metal cation cofactor.

## References
PMID 15057822, PMID 22673903, PMID 15489334, PMID 15632090